One subsystem of Path2Models BMID000000142008, a genome-scale metabolic model of Porphyromonas asaccharolytica (strain ATCC 25260 / DSM 20707 / VPI 4198): 26 reactions and 21 genes.
The model assigns no subsystems; reactions are grouped by the KEGG pathway of their KEGG reaction, so a group may be only a fragment of its pathway. Arrows are two-way because the pipeline did not curate directions.

- H(+) + NADH(2-) + folate <-> dihydrofolate(2-) + NAD(+) in the intracellular. dihydrofolate:NAD+ oxidoreductase (EC 1.5.1.3), encoded by PORAS_RS03830 [Poras_0766]. KEGG R02235.
- H(+) + NADH(2-) + dihydrofolate(2-) <-> (6S)-5,6,7,8-tetrahydrofolate + NAD(+) in the intracellular. 5,6,7,8-tetrahydrofolate:NAD+ oxidoreductase (EC 1.5.1.3), encoded by PORAS_RS03830 [Poras_0766]. KEGG R00936.
- 2 H(+) + 2 NADH(2-) + folate <-> (6S)-5,6,7,8-tetrahydrofolate + 2 NAD(+) in the intracellular. 5,6,7,8-tetrahydrofolate:NAD+ oxidoreductase (EC 1.5.1.3), encoded by PORAS_RS03830 [Poras_0766]. KEGG R00937.
- H(+) + dihydrofolate(2-) + NADPH <-> NADP(+) + (6S)-5,6,7,8-tetrahydrofolate in the intracellular. 5,6,7,8-tetrahydrofolate:NADP+ oxidoreductase (EC 1.5.1.3), encoded by PORAS_RS03830 [Poras_0766] or MetaCyc_GJ3V_797_MONOMER. KEGG R00939.
- H(+) + NADPH + folate <-> dihydrofolate(2-) + NADP(+) in the intracellular. dihydrofolate:NADP+ oxidoreductase (EC 1.5.1.3), encoded by PORAS_RS03830 [Poras_0766]. KEGG R02236.
- H(+) + dihydrofolate(2-) + ADP + phosphate <-> ATP + L-glutamate + 7,8-dihydropteroate in the intracellular. 7,8-dihydropteroate:L-glutamate ligase (ADP-forming) (EC 6.3.2.12, 6.3.2.17), encoded by PORAS_RS07805 [Poras_1564] or MetaCyc_GJ3V_1618_MONOMER. KEGG R02237.
- 2-Amino-4-hydroxy-6-hydroxymethyl-7,8-dihydropteridine diphosphate + 4-aminobenzoate <-> diphosphate(3-) + 7,8-dihydropteroate in the intracellular. 2-amino-4-hydroxy-6-hydroxymethyl-7,8-dihydropteridine-diphosphate:4-aminobenzoate 2-amino-4-hydroxydihydropteridine-6-methenyltransferase (EC 2.5.1.15), encoded by folP [Poras_0635] or MetaCyc_GJ3V_655_MONOMER. KEGG R03067.
- H2O + 7,8-dihydropteroate <-> 4-aminobenzoate + 2-amino-6-(hydroxymethyl)-7,8-dihydropteridin-4-ol in the intracellular. 2-amino-4-hydroxy-6-hydroxymethyl-7,8-dihydropteridine:4-aminobenzoate 2-amino-4-hydroxydihydropteridine-6-methenyltransferase (EC 2.5.1.15), encoded by folP [Poras_0635]. KEGG R03066.
- H(+) + 2-Amino-4-hydroxy-6-hydroxymethyl-7,8-dihydropteridine diphosphate + AMP <-> ATP + 2-amino-6-(hydroxymethyl)-7,8-dihydropteridin-4-ol in the intracellular. ATP:2-amino-4-hydroxy-6-hydroxymethyl-7,8-dihydropteridine 6'-pyrophosphotransferase (EC 2.7.6.3), encoded by PORAS_RS04650 [Poras_0931] or folK [Poras_1642] or MetaCyc_GJ3V_1696_MONOMER. KEGG R03503.
- 7,8-dihydroneopterin <-> glycolaldehyde + 2-amino-6-(hydroxymethyl)-7,8-dihydropteridin-4-ol in the intracellular. 2-amino-4-hydroxy-6-(D-erythro-1,2,3-trihydroxypropyl)-7,8-dihydropteridine glycolaldehyde-lyase (EC 4.1.2.25), encoded by folB [Poras_0057] or MetaCyc_GJ3V_57_MONOMER. KEGG R03504.
- H(+) + pyruvate + 4-aminobenzoate <-> 4-amino-4-deoxychorismate(1-) in the intracellular. 4-amino-4-deoxychorismate pyruvate-lyase (EC 4.1.3.38), encoded by PORAS_RS08040 [Poras_1615] or MetaCyc_GJ3V_1110_MONOMER. KEGG R05553.
- chorismate(2-) + L-glutamine zwitterion <-> 4-amino-4-deoxychorismate(1-) + L-glutamate in the intracellular. chorismate:L-glutamine aminotransferase (EC 2.6.1.85), encoded by PORAS_RS08045 [Poras_1616] or MetaCyc_GJ3V_1671_MONOMER. KEGG R01716.
- Tetrahydrofolyl-[Glu](n) + ATP + L-glutamate <-> Tetrahydrofolyl-[Glu](n) + ADP + phosphate in the intracellular. Tetrahydrofolyl-[Glu](n):L-glutamate gamma-ligase (ADP-forming) (EC 6.3.2.17), encoded by PORAS_RS07805 [Poras_1564]. KEGG R04241.
- ATP + (6S)-5,6,7,8-tetrahydrofolate + L-glutamate <-> a tetrahydrofolate-glutamate + ADP + phosphate in the intracellular. Tetrahydrofolate:L-glutamate gamma-ligase (ADP-forming) (EC 6.3.2.17), encoded by PORAS_RS07805 [Poras_1564]. KEGG R00942.
- H2O + 7,8-dihydroneopterin 3'-triphosphate(4-) <-> H(+) + diphosphate(3-) + 7,8-dihydroneopterin 3'-phosphate(2-) in the intracellular. R04638 (EC 3.6.1.-, 3.6.1.n4), no gene assigned. KEGG R04638.
- phosphate + 7,8-dihydroneopterin <-> 7,8-dihydroneopterin 3'-phosphate(2-) + H2O in the intracellular. R04621 (EC 3.6.1.-), no gene assigned. KEGG R04621.
- 2 H(+) + 2 NADPH + folate <-> 2 NADP(+) + (6S)-5,6,7,8-tetrahydrofolate in the intracellular. 5,6,7,8-tetrahydrofolate:NADP+ oxidoreductase (EC 1.5.1.3), encoded by PORAS_RS03830 [Poras_0766]. KEGG R00940.
- 3 H(+) + 7-cyano-7-deazaguanine + 2 NADPH <-> 7-ammoniomethyl-7-deazaguanine + 2 NADP(+) in the intracellular. 7-aminomethyl-7-carbaguanine:NADP+ oxidoreductase (EC 1.7.1.13), encoded by queF [Poras_1328] or MetaCyc_GJ3V_1374_MONOMER. KEGG R07605.
- H(+) + H2O + GTP <-> Formamidopyrimidine nucleoside triphosphate in the intracellular. GTP 8,9-hydrolase (EC 3.5.4.16), encoded by folE [Poras_1138]. KEGG R00428.
- H2O + Formamidopyrimidine nucleoside triphosphate <-> 2 H(+) + formate + triaminopyrimidine triphosphate in the intracellular. formamidopyrimidine nucleoside triphosphate amidohydrolase (EC 3.5.4.16), encoded by folE [Poras_1138]. KEGG R05046.
- H(+) + triaminopyrimidine triphosphate <-> 2,5-Diamino-6-(5'-triphosphoryl-3',4'-trihydroxy-2'-oxopentyl)- amino-4-oxopyrimidine in the intracellular. 2,5-Diaminopyrimidine nucleoside triphosphate mutase (EC 3.5.4.16), encoded by folE [Poras_1138]. KEGG R05048.
- H(+) + H2O + 7,8-dihydroneopterin 3'-triphosphate(4-) <-> 2,5-Diamino-6-(5'-triphosphoryl-3',4'-trihydroxy-2'-oxopentyl)- amino-4-oxopyrimidine in the intracellular. 2-Amino-4-hydroxy-6-(erythro-1,2,3-trihydroxypropyl) dihydropteridine triphosphate hydrolase (EC 3.5.4.16), encoded by folE [Poras_1138]. KEGG R04639.
- H(+) + H2O + 7-cyano-7-deazaguanine + ADP + phosphate <-> NH4(+) + ATP + 7-carboxy-7-deazaguanine in the intracellular. 7-carboxy-7-carbaguanine:ammonia ligase (ADP-forming) (EC 6.3.4.20), encoded by queC [Poras_0147]. KEGG R09978.
- 3 H2O + 7,8-dihydroneopterin 3'-triphosphate(4-) <-> 2 H(+) + 3 phosphate + 7,8-dihydroneopterin in the intracellular. 2-Amino-4-hydroxy-6-(erythro-1,2,3-trihydroxypropyl) dihydropteridine triphosphate phosphohydrolase (alkaline optimum) (EC 3.1.3.1), encoded by PORAS_RS08470 [Poras_1701]. KEGG R04620.
- H(+) + triphosphate(4-) + 6-pyruvoyl-5,6,7,8-tetrahydropterin <-> H(+) + 7,8-dihydroneopterin 3'-triphosphate(4-) in the intracellular. 2-amino-4-hydroxy-6-(erythro-1,2,3-trihydroxypropyl) dihydropteridine triphosphate lyase (EC 4.2.3.12), encoded by PORAS_RS08350 [Poras_1677]. KEGG R04286.
- H(+) + H2O + 7,8-dihydroneopterin 3'-triphosphate(4-) <-> 2 H(+) + 6-carboxy-5,6,7,8-tetrahydropterin + triphosphate(4-) + acetaldehyde in the intracellular. 7,8-dihydroneopterin 3'-triphosphate acetaldehyde-lyase (6-carboxy-5,6,7,8-tetrahydropterin and triphosphate-forming) (EC 4.1.2.50), encoded by PORAS_RS08350 [Poras_1677]. KEGG R09959.

Genes: PORAS_RS03830, MetaCyc_GJ3V_797_MONOMER, PORAS_RS08045, MetaCyc_GJ3V_1671_MONOMER, PORAS_RS08040, MetaCyc_GJ3V_1110_MONOMER, PORAS_RS07805, MetaCyc_GJ3V_1618_MONOMER, folP, MetaCyc_GJ3V_655_MONOMER, PORAS_RS04650, folK, MetaCyc_GJ3V_1696_MONOMER, folB, MetaCyc_GJ3V_57_MONOMER, folE, PORAS_RS08470, PORAS_RS08350, queC, queF, MetaCyc_GJ3V_1374_MONOMER

Subsystem: Folate biosynthesis